Cysteine and methionine metabolism in Eubacterium sp. CAG:251
Subsystem of 1262886.0 (lanl/friendlyNets), a genome-scale metabolic model of Eubacterium sp. CAG:251. It holds 13 reactions and 12 genes.
The model file names no subsystems; reactions are grouped by the subsystem or pathway that their identifiers have in BiGG, VMH, KEGG or MetaCyc, so a group may be only a fragment of its pathway.

1. acetyl-CoA:L-serine O-acetyltransferase, EC 2.3.1.30
   Acetyl-CoA + L-Serine -> CoA + O-Acetyl-L-serine  (cytosol)
   Genes: CDC32244.1

2. O3-acetyl-L-serine:hydrogen-sulfide 2-amino-2-carboxyethyltransferase, EC 2.5.1.47, 2.5.1.65
   H2S + O-Acetyl-L-serine -> Acetate + L-Cysteine  (cytosol)
   Genes: CDC33373.1

3. L-Cysteine:2-oxoglutarate aminotransferase, EC 2.6.1.1, 2.6.1.3
   2-Oxoglutarate + L-Cysteine <-> Mercaptopyruvate + L-Glutamate  (cytosol)
   Genes: CDC33405.1 or CDC33635.1

4. 3-Mercaptopyruvate:cyanide sulfurtransferase, EC 2.8.1.2
   Sulfite + Mercaptopyruvate -> Pyruvate + H2S2O3  (cytosol)

5. O-acetyl-L-homoserine acetate-lyase (L-homocysteine forming)
   O-Acetyl-L-homoserine + H2S2O3 + trdrd -> Acetate + H+ + Sulfite + Homocysteine + trdox  (cytosol)
   Genes: CDC33374.1 or CDC32528.1 or CDC32704.1

6. 5-Methyltetrahydrofolate:L-homocysteine S-methyltransferase, EC 2.1.1.13
   Homocysteine + 5-Methyltetrahydrofolate <-> L-Methionine + Tetrahydrofolate  (cytosol)
   Genes: CDC33764.1 or CDC33763.1

7. ATP:L-methionine S-adenosyltransferase, EC 2.5.1.6
   L-Methionine + H2O + ATP -> S-Adenosyl-L-methionine + Phosphate + PPi + H+  (cytosol)
   Genes: CDC32206.1

8. O-Succinyl-L-homoserine succinate-lyase (adding cysteine), EC 2.5.1.48, 4.2.99.9
   L-Cysteine + O-Succinyl-L-homoserine <-> (2R)-2-azaniumyl-4-{[(2R)-2-azaniumyl-2-carboxylatoethyl]sulfanyl}butanoate + Succinate + H+  (cytosol)
   Genes: CDC33374.1 or CDC32528.1 or CDC32704.1

9. 5-Methylthio-5-deoxy-D-ribose-1-phosphate ketol-isomerase, EC 5.3.1.23
   methylthioribose-1-phosphate <-> methylthioribulose-1-phosphate  (cytosol)
   Genes: CDC33438.1

10. O-acetyl-L-homoserine:hydrogen sulfide S-(3-amino-3-carboxypropyl)transferase, EC 2.5.1.49, 4.2.99.10
   H2S + O-Acetyl-L-homoserine -> Acetate + Homocysteine  (cytosol)
   Genes: CDC33374.1 or CDC32528.1 or CDC32704.1

11. Succinyl-CoA:L-homoserine O-succinyltransferase, EC 2.3.1.46
   Succinyl-CoA + L-Homoserine -> CoA + O-Succinyl-L-homoserine  (cytosol)
   Genes: CDC32754.1

12. O4-succinyl-L-homoserine:hydrogen sulfide S-(3-amino-3-carboxypropyl)transferase, EC 2.5.1.-, 2.5.1.48
   O-Succinyl-L-homoserine + H2S -> Succinate + Homocysteine  (cytosol)
   Genes: CDC33374.1 or CDC32528.1 or CDC32704.1

13. S-Adenosyl-L-homocysteine hydrolase, EC 3.3.1.1
   H2O + S-Adenosyl-homocysteine -> Homocysteine + Adenosine  (cytosol)